Gut microbiome atlas model msp_1035: Sulfur metabolism
Organism: Mobilibacterium timonense (metagenomic species pangenome msp_1035)
4 reactions.
The model file names no subsystems; reactions are grouped by the subsystem or pathway that their identifiers have in BiGG, VMH, KEGG or MetaCyc, so a group may be only a fragment of its pathway.

1. 3'-Phospho-5'-adenylyl sulfate 3'(2')-phosphohydrolase (rxn00360), EC 3.1.3.7
   H2O + 3-phosphoadenylylsulfate → Phosphate + H+ + APS  (cytosol)

2. AMP,sulfite:(FAD) oxidoreductase (rxn11934), EC 1.8.99.2
   APS + FADH2 → FAD + AMP + Sulfite  (cytosol)

3. Sulfite:oxygen oxidoreductase (rxn00383), EC 1.8.3.1
   H2O + O2 + Sulfite → H2O2 + Sulfate + H+  (cytosol)

4. hydrogen-sulfide:NADP+ oxidoreductase (rxn00623), EC 1.8.1.2, 1.8.2.2
   3 NADPH + 4 H+ + Sulfite → 3 H2O + 3 NADP + H2S  (cytosol)